One subsystem of Model Exported from COBRA Toolbox (emilpaulitz/PCM), a genome-scale metabolic model of an organism or community that the file does not name: 8 reactions and 19 genes.

- Adenosine 5'-triphosphate + dAMP => Adenosine 5'-diphosphate + 2'-Deoxyadenosine 5'-diphosphate in the chloroplast. ATP:dAMP phosphotransferase, chloroplast (EC 2.7.4.3), encoded by COBRAProtein408 or COBRAProtein448 or COBRAProtein451 or COBRAProtein84 or COBRAProtein17.
- L-Glutamine + H2O + 5-Phospho-alpha-D-ribose 1-diphosphate => L-Glutamate + Diphosphate + 5-Phosphoribosylamine in the chloroplast. amidophosphoribosyltransferase (EC 2.4.2.14), encoded by COBRAProtein235 or COBRAProtein425 or COBRAProtein139. KEGG R01072.
- Adenosine 5'-triphosphate + Glycine + 5-Phosphoribosylamine => H+ + Adenosine 5'-diphosphate + Orthophosphate + 5'-Phosphoribosylglycinamide in the chloroplast. phosphoribosylamine---glycine ligase (EC 6.3.4.13), encoded by COBRAProtein508 or COBRAProtein16 or COBRAProtein2 or COBRAProtein39. KEGG R04144.
- 5'-Phosphoribosylglycinamide + 10-Formyltetrahydrofolate <=> H+ + Tetrahydrofolate + 5'-Phosphoribosyl-N-formylglycinamide in the chloroplast. phosphoribosylglycinamide formyltransferase (EC 2.1.2.2), encoded by COBRAProtein2 or COBRAProtein39. KEGG R04325.
- L-Glutamine + Adenosine 5'-triphosphate + H2O + 5'-Phosphoribosyl-N-formylglycinamide => L-Glutamate + H+ + Adenosine 5'-diphosphate + Orthophosphate + 2-(Formamido)-N1-(5'-phosphoribosyl)acetamidine in the chloroplast. phosphoribosylformylglycinamidine synthase (EC 6.3.5.3), encoded by COBRAProtein237 or COBRAProtein30. KEGG R04463.
- Adenosine 5'-triphosphate + 2-(Formamido)-N1-(5'-phosphoribosyl)acetamidine => H+ + Adenosine 5'-diphosphate + Orthophosphate + Aminoimidazole ribotide in the chloroplast. phosphoribosylformylglycinamidine cyclo-ligase (EC 6.3.3.1), encoded by COBRAProtein459 or COBRAProtein368 or COBRAProtein2 or COBRAProtein39 or COBRAProtein376. KEGG R04208.
- Adenosine 5'-triphosphate + Adenosine 5'-phosphosulfate => H+ + Adenosine 5'-diphosphate + 3'-Phosphoadenosine 5'-phosphosulfate in the chloroplast. adenylyl-sulfate kinase (EC 2.7.1.25), encoded by COBRAProtein34. KEGG R00509.
- L-Aspartate + Guanosine 5-triphosphate + Inosinic acid => 2 H+ + Orthophosphate + Guanosine 5'-diphosphate + N6-(1,2-Dicarboxyethyl)AMP in the chloroplast. adenylosuccinate synthase (EC 6.3.4.4), encoded by COBRAProtein499. KEGG R01135.

Genes: COBRAProtein408, COBRAProtein448, COBRAProtein451, COBRAProtein84, COBRAProtein17, COBRAProtein2, COBRAProtein39, COBRAProtein459, COBRAProtein368, COBRAProtein376, COBRAProtein235, COBRAProtein425, COBRAProtein139, COBRAProtein508, COBRAProtein16, COBRAProtein237, COBRAProtein30, COBRAProtein34, COBRAProtein499

Subsystem: Nucleotide metabolism: Purine metabolism